KBase model GCF_000227745.2: Transport
Organism: Thiocystis violascens DSM 198
54 reactions and 35 genes.
The model file names no subsystems; reactions are grouped by the subsystem or pathway that their identifiers have in BiGG, VMH, KEGG or MetaCyc, so a group may be only a fragment of its pathway.

reaction | equation | compartment | EC | gene rule | PMID
rxn05561_c0: Transport of dicarboxylates, extracellular | H+ [extracellular space] + Fumarate [extracellular space] <-> H+ [cytosol] + Fumarate [cytosol] | several | 2.A.56.-.- | THIVI_RS19795 | -
rxn05654_c0: Transport of succinate, extracellular | Succinate [extracellular space] + H+ [extracellular space] <-> Succinate [cytosol] + H+ [cytosol] | several | 2.A.56.-.- | THIVI_RS19795 | -
rxn10344_c0: Lead (Pb+2) ABC transporter | H2O [cytosol] + ATP [cytosol] + Pb [cytosol] -> ADP [cytosol] + Phosphate [cytosol] + H+ [cytosol] + Pb [extracellular space] | several | - | THIVI_RS13705 and THIVI_RS06455 and THIVI_RS22455 and THIVI_RS02160 | -
rxn05542_c0: oligopeptide-transporting ATPase | H2O [cytosol] + ATP [cytosol] + L-alanylglycine [extracellular space] -> ADP [cytosol] + Phosphate [cytosol] + H+ [cytosol] + L-alanylglycine [cytosol] | several | 3.6.3.23, 3.A.1.5.- | THIVI_RS04410 | -
rxn05545_c0: Dipeptide transport via ABC system (ala-thr) | H2O [cytosol] + ATP [cytosol] + ala-L-Thr-L [extracellular space] -> ADP [cytosol] + Phosphate [cytosol] + H+ [cytosol] + ala-L-Thr-L [cytosol] | several | 3.A.1.5.- | THIVI_RS04410 | -
rxn11268_c0: phosphate ABC transporter permease protein | PPi [cytosol] + H+ [cytosol] -> PPi [extracellular space] + H+ [extracellular space] | several | - | THIVI_RS01430 | -
rxn05541_c0: Dipeptide transport via ABC system (ala-glu) | H2O [cytosol] + ATP [cytosol] + ala-L-glu-L [extracellular space] -> ADP [cytosol] + Phosphate [cytosol] + H+ [cytosol] + ala-L-glu-L [cytosol] | several | 3.A.1.5.- | THIVI_RS04410 | -
rxn05647_c0: salicin transport via PEP:Pyr PTS | Phosphoenolpyruvate [cytosol] + Salicin [extracellular space] <-> Pyruvate [cytosol] + Salicin-6P [cytosol] | several | - | THIVI_RS10840 and THIVI_RS01280 | -
rxn05539_c0: oligopeptide-transporting ATPase | H2O [cytosol] + ATP [cytosol] + Cys-Gly [extracellular space] -> ADP [cytosol] + Phosphate [cytosol] + H+ [cytosol] + Cys-Gly [cytosol] | several | 3.6.3.23, 3.A.1.5.- | THIVI_RS04410 | -
rxn12405_c0: transport of (r)-3-hydroxybutanoate [extraorganism-cytosol](passive) | (R)-3-Hydroxybutanoate [extracellular space] <-> (R)-3-Hydroxybutanoate [cytosol] | several | - | THIVI_RS06655 | -
rxn05466_c0: Ammonia transport via diffusion | NH3 [extracellular space] <-> NH3 [cytosol] | several | - | THIVI_RS05675 and THIVI_RS16825 | -
rxn05535_c0: oligopeptide-transporting ATPase | H2O [cytosol] + ATP [cytosol] + Gly-Met [extracellular space] -> ADP [cytosol] + Phosphate [cytosol] + H+ [cytosol] + Gly-Met [cytosol] | several | 3.6.3.23, 3.A.1.5.- | THIVI_RS04410 | -
rxn10113_c0: cytochrome oxidase bo3 (ubiquinol-8: 2.5 protons) | 0.5 O2 [cytosol] + 2.5 H+ [cytosol] + Ubiquinol-8 [cytosol] -> H2O [cytosol] + 2.5 H+ [extracellular space] + Ubiquinone-8 [cytosol] | several | - | (THIVI_RS01250 and THIVI_RS01245) or (THIVI_RS21030 and THIVI_RS13505) or (THIVI_RS04210 and THIVI_RS21610 and THIVI_RS18120 and THIVI_RS18115) or (THIVI_RS20840 and THIVI_RS20845) | -
rxn10162_c0: Hexadecanoate transport via proton symport | H+ [extracellular space] + Palmitate [extracellular space] <-> H+ [cytosol] + Palmitate [cytosol] | several | - | THIVI_RS10420 | -
rxn05533_c0: oligopeptide-transporting ATPase | H2O [cytosol] + ATP [cytosol] + ala-L-asp-L [extracellular space] -> ADP [cytosol] + Phosphate [cytosol] + H+ [cytosol] + ala-L-asp-L [cytosol] | several | 3.6.3.23, 3.A.1.5.- | THIVI_RS04410 | -
rxn12850_c0: Gly-Phe ABC transporters | H2O [cytosol] + ATP [cytosol] + Gly-Phe [extracellular space] -> ADP [cytosol] + Phosphate [cytosol] + H+ [cytosol] + Gly-Phe [cytosol] | several | 3.A.1.5.- | THIVI_RS04410 | -
rxn05193_c0: Butyro-betaine ABC transport | H2O [cytosol] + ATP [cytosol] + Butyro-betaine [extracellular space] -> ADP [cytosol] + Phosphate [cytosol] + H+ [cytosol] + Butyro-betaine [cytosol] | several | - | THIVI_RS23000 | -
rxn12848_c0: Gly-Cys ABC transporters | H2O [cytosol] + ATP [cytosol] + Gly-Cys [extracellular space] -> ADP [cytosol] + Phosphate [cytosol] + H+ [cytosol] + Gly-Cys [cytosol] | several | 3.A.1.5.- | THIVI_RS04410 | -
rxn05547_c0: oligopeptide-transporting ATPase | H2O [cytosol] + ATP [cytosol] + Gly-Gln [extracellular space] -> ADP [cytosol] + Phosphate [cytosol] + H+ [cytosol] + Gly-Gln [cytosol] | several | 3.6.3.23, 3.A.1.5.- | THIVI_RS04410 | -
rxn05682_c0: allantoin transport in via proton symport | H+ [extracellular space] + Allantoin [extracellular space] <-> H+ [cytosol] + Allantoin [cytosol] | several | - | THIVI_RS10750 | -
rxn05515_c0: ATP phosphohydrolase (vitamin B12-importing) | H2O [cytosol] + ATP [cytosol] + Vitamin B12r [extracellular space] -> ADP [cytosol] + Phosphate [cytosol] + H+ [cytosol] + Vitamin B12r [cytosol] | several | 3.6.3.33 | THIVI_RS08215 and THIVI_RS08225 and THIVI_RS08220 | -
rxn05527_c0: cytosine transport in via proton symport | H+ [extracellular space] + Cytosine [extracellular space] <-> H+ [cytosol] + Cytosine [cytosol] | several | - | THIVI_RS10750 | -
rxn09657_c0: Thiamine transporter | H+ [extracellular space] + Thiamin [extracellular space] <-> H+ [cytosol] + Thiamin [cytosol] | several | - | THIVI_RS10750 | -
rxn05506_c0: Arsenate transporter | Arsenate [cytosol] -> Arsenate [extracellular space] | several | - | THIVI_RS17735 and THIVI_RS18840 | -
rxn05312_c0: Inorganic phosphate transporter | Phosphate [cytosol] + H+ [cytosol] -> Phosphate [extracellular space] + H+ [extracellular space] | several | 2.A.20.-.- | THIVI_RS01430 | -
rxn05315_c0: ZN2t4 | Zn2+ [cytosol] + H+ [extracellular space] + K+ [extracellular space] <-> Zn2+ [extracellular space] + H+ [cytosol] + K+ [cytosol] | several | - | THIVI_RS20130 | -
rxn12851_c0: Gly-Try ABC transporters | H2O [cytosol] + ATP [cytosol] + Gly-Tyr [extracellular space] -> ADP [cytosol] + Phosphate [cytosol] + H+ [cytosol] + Gly-Tyr [cytosol] | several | 3.A.1.5.- | THIVI_RS04410 | -
rxn05209_c0: Proton sodium antiport | H+ [cytosol] + Na+ [extracellular space] <-> H+ [extracellular space] + Na+ [cytosol] | several | - | THIVI_RS11015 or THIVI_RS11015 | -
rxn10163_c0: Tetradecanoate transport via proton symport | H+ [extracellular space] + Myristic acid [extracellular space] <-> H+ [cytosol] + Myristic acid [cytosol] | several | - | THIVI_RS10420 | -
rxn10474_c0: cobalt transport in/out via permease (no H+) | Co2+ [cytosol] <-> Co2+ [extracellular space] | several | - | THIVI_RS17240 | -
rxn05504_c0: arsenobetaine transport in via ABC system | H2O [cytosol] + ATP [cytosol] + ARSENOBETAINE [extracellular space] -> ADP [cytosol] + Phosphate [cytosol] + H+ [cytosol] + ARSENOBETAINE [cytosol] | several | - | THIVI_RS23000 | -
rxn05544_c0: oligopeptide-transporting ATPase | H2O [cytosol] + ATP [cytosol] + Ala-Leu [extracellular space] -> ADP [cytosol] + Phosphate [cytosol] + H+ [cytosol] + Ala-Leu [cytosol] | several | 3.6.3.23, 3.A.1.5.- | THIVI_RS04410 | -
rxn05517_c0: cadminum transport out via antiport | H+ [extracellular space] + K+ [extracellular space] + Cd2+ [cytosol] <-> H+ [cytosol] + K+ [cytosol] + Cd2+ [extracellular space] | several | - | THIVI_RS20130 | -
rxn05537_c0: oligopeptide-transporting ATPase | H2O [cytosol] + ATP [cytosol] + gly-asp-L [extracellular space] -> ADP [cytosol] + Phosphate [cytosol] + H+ [cytosol] + gly-asp-L [cytosol] | several | 3.6.3.23 | THIVI_RS04410 | -
rxn05538_c0: Dipeptide transport via ABC system (gly-pro-L) | H2O [cytosol] + ATP [cytosol] + gly-pro-L [extracellular space] -> ADP [cytosol] + Phosphate [cytosol] + H+ [cytosol] + gly-pro-L [cytosol] | several | 3.A.1.5.- | THIVI_RS04410 | -
rxn05651_c0: sulfate transport in via proton symport | Sulfate [extracellular space] + H+ [extracellular space] <-> Sulfate [cytosol] + H+ [cytosol] | several | 2.A.53.-.- | THIVI_RS17790 and THIVI_RS09545 | -
rxn12849_c0: Gly-Leu ABC transporters | H2O [cytosol] + ATP [cytosol] + Gly-Leu [extracellular space] -> ADP [cytosol] + Phosphate [cytosol] + H+ [cytosol] + Gly-Leu [cytosol] | several | 3.A.1.5.- | THIVI_RS04410 | -
rxn05468_c0: O2 transport via diffusion | O2 [extracellular space] <-> O2 [cytosol] | several | - | - | -
rxn05187_c0: Vitamin ABC transport | H2O [cytosol] + ATP [cytosol] + Vitamin B12 [extracellular space] -> ADP [cytosol] + Phosphate [cytosol] + H+ [cytosol] + Vitamin B12 [cytosol] | several | - | THIVI_RS08215 and THIVI_RS08225 and THIVI_RS08220 | -
rxn05534_c0: Dipeptide transport via ABC system (gly-glu) | H2O [cytosol] + ATP [cytosol] + gly-glu-L [extracellular space] -> ADP [cytosol] + Phosphate [cytosol] + H+ [cytosol] + gly-glu-L [cytosol] | several | - | THIVI_RS04410 | -
rxn05540_c0: oligopeptide-transporting ATPase | H2O [cytosol] + ATP [cytosol] + Ala-Gln [extracellular space] -> ADP [cytosol] + Phosphate [cytosol] + H+ [cytosol] + Ala-Gln [cytosol] | several | 3.6.3.23, 3.A.1.5.- | THIVI_RS04410 | -
rxn05197_c0: Uracil permease | H+ [extracellular space] + Uracil [extracellular space] <-> H+ [cytosol] + Uracil [cytosol] | several | 2.A.40.-.- | THIVI_RS10750 | -
rxn05536_c0: Dipeptide transport via ABC system (met-ala) | H2O [cytosol] + ATP [cytosol] + met-L-ala-L [extracellular space] -> ADP [cytosol] + Phosphate [cytosol] + H+ [cytosol] + met-L-ala-L [cytosol] | several | 3.A.1.5.- | THIVI_RS04410 | -
rxn05546_c0: Dipeptide transport via ABC system (gly-asn) | H2O [cytosol] + ATP [cytosol] + gly-asn-L [extracellular space] -> ADP [cytosol] + Phosphate [cytosol] + H+ [cytosol] + gly-asn-L [cytosol] | several | 3.A.1.5.- | THIVI_RS04410 | -
rxn10161_c0: Octadecanoate transport via proton symport | H+ [extracellular space] + ocdca [extracellular space] <-> H+ [cytosol] + ocdca [cytosol] | several | - | THIVI_RS10420 | -
rxn05543_c0: oligopeptide-transporting ATPase | H2O [cytosol] + ATP [cytosol] + Ala-His [extracellular space] -> ADP [cytosol] + Phosphate [cytosol] + H+ [cytosol] + Ala-His [cytosol] | several | 3.6.3.23, 3.A.1.5.- | THIVI_RS04410 | -
rxn05605_c0: Maltose permease MAL31 | H+ [extracellular space] + L-Malate [extracellular space] <-> H+ [cytosol] + L-Malate [cytosol] | several | 2.A.56.-.- | THIVI_RS19795 | -
rxn05467_c0: CO2 transporter via diffusion | CO2 [extracellular space] <-> CO2 [cytosol] | several | - | - | -
rxn10473_c0: chlorideion transport out via diffusion | Cl- [extracellular space] -> Cl- [cytosol] | several | - | - | -
rxn12376_c0: transport of 4-hydroxybenzyl alcohol [extraorganism-cytosol](passive) | 4-Hydroxy-benzylalcohol [cytosol] -> 4-Hydroxy-benzylalcohol [extracellular space] | several | - | - | -
rxn10481_c0: Copper transport via ABC system | H2O [cytosol] + ATP [cytosol] + Cu2+ [extracellular space] -> ADP [cytosol] + Phosphate [cytosol] + Cu2+ [cytosol] + H+ [cytosol] | several | - | THIVI_RS13705 and THIVI_RS22455 and THIVI_RS06455 and THIVI_RS02160 | -
rxn05528_c0: Copper-transporting ATPase | H2O [cytosol] + ATP [cytosol] + Cu2+ [cytosol] -> ADP [cytosol] + Phosphate [cytosol] + Cu2+ [extracellular space] + H+ [cytosol] | several | 3.6.3.-, 3.6.3.4, 3.A.3.-.- | THIVI_RS06455 and THIVI_RS13705 and THIVI_RS02160 and THIVI_RS22455 | -
rxn10571_c0: Mg2+-importing ATPase | H2O [cytosol] + ATP [cytosol] + Mg [extracellular space] -> ADP [cytosol] + Phosphate [cytosol] + H+ [cytosol] + Mg [cytosol] | several | 3.6.3.2, 7.2.2.m | - | -
rxn05616_c0: magnesium transport in/out via permease (no H+) | Mg [cytosol] <-> Mg [extracellular space] | several | 1.A.35.-.- | THIVI_RS17240 | -

Genes: THIVI_RS19795, THIVI_RS13705, THIVI_RS06455, THIVI_RS22455, THIVI_RS02160, THIVI_RS04410, THIVI_RS01430, THIVI_RS10840, THIVI_RS01280, THIVI_RS06655, THIVI_RS05675, THIVI_RS16825, THIVI_RS01250, THIVI_RS01245, THIVI_RS21030, THIVI_RS13505, THIVI_RS04210, THIVI_RS21610, THIVI_RS18120, THIVI_RS18115, THIVI_RS20840, THIVI_RS20845, THIVI_RS10420, THIVI_RS23000, THIVI_RS10750, THIVI_RS08215, THIVI_RS08225, THIVI_RS08220, THIVI_RS17735, THIVI_RS18840, THIVI_RS20130, THIVI_RS11015, THIVI_RS17240, THIVI_RS17790, THIVI_RS09545